Fructose and mannose metabolism in an organism or community that the file does not name
Subsystem of CoolingWater_MM_SEED_model (rprops/Ramlibacter--CW), a genome-scale metabolic model of an organism or community that the file does not name. It holds 15 reactions and 16 genes.
The model file names no subsystems; reactions are grouped by the subsystem or pathway that their identifiers have in BiGG, VMH, KEGG or MetaCyc, so a group may be only a fragment of its pathway.

reaction | equation | compartment | EC | gene rule | PMID
rxn00642_c1: GDP mannose 4 6 hydro lyase GDP 4 dehydro 6 deoxy D mannose forming c1 | GDP-mannose → H2O + GDP-4-dehydro-D-rhamnose | cytosol_1 | 4.2.1.47 | Ga0182881_111121 | -
rxn03962_c1: GDP L fucose NADP plus 4 oxidoreductase 3 5 epimerizing c1 | NADP + GDP-L-fucose ⇌ NADPH + H+ + GDP-4-dehydro-D-rhamnose | cytosol_1 | 1.1.1.271 | Ga0182881_111122 | -
rxn01492_c1: ATP D fructose 1 phosphate 6 phosphotransferase c1 | ATP + D-fructose-1-phosphate ⇌ ADP + H+ + D-fructose-1,6-bisphosphate | cytosol_1 | 2.7.1.56 | Ga0182881_113012 | -
rxn01870_c1: D Fructose 1 phosphate D glyceraldehyde 3 phosphate lyase c1 | D-fructose-1-phosphate ⇌ Glycerone-phosphate + D-Glyceraldehyde | cytosol_1 | 4.1.2.13 | Ga0182881_106642 | -
rxn01621_c1: L Rhamnulose 1 phosphate lactaldehyde lyase c1 | L-Rhamnulose 1-phosphate ⇌ Glycerone-phosphate + L-Lactaldehyde | cytosol_1 | 4.1.2.19 | Ga0182881_10139 and Ga0182881_10139 | -
rxn00634_c1: D Glucitol NAD plus 2 oxidoreductase c1 | NAD + Sorbitol ⇌ NADH + H+ + D-Fructose | cytosol_1 | 1.1.1.124, 1.1.1.138, 1.1.1.14 | Ga0182881_106029 | -
rxn01761_c1: L Rhamnose ketol isomerase c1 | L-Rhamnose ⇌ L-Rhamnulose | cytosol_1 | 5.3.1.14 | Ga0182881_101311 or Ga0182881_101311 | -
rxn00642_c2: GDP mannose 4 6 hydro lyase GDP 4 dehydro 6 deoxy D mannose forming c2 | GDP-mannose → H2O + GDP-4-dehydro-D-rhamnose | cytosol_2 | 4.2.1.47 | Ga0182890_108254 | -
rxn03962_c2: GDP L fucose NADP plus 4 oxidoreductase 3 5 epimerizing c2 | NADP + GDP-L-fucose ⇌ NADPH + H+ + GDP-4-dehydro-D-rhamnose | cytosol_2 | 1.1.1.271 | Ga0182890_108255 | -
rxn00634_c2: D Glucitol NAD plus 2 oxidoreductase c2 | NAD + Sorbitol ⇌ NADH + H+ + D-Fructose | cytosol_2 | 1.1.1.124, 1.1.1.138, 1.1.1.14 | Ga0182890_1156 or Ga0182890_11519 | -
rxn01329_c2: D mannose 6 phosphate 1 6 phosphomutase c2 | D-mannose-6-phosphate ⇌ D-Mannose1-phosphate | cytosol_2 | 5.4.2.8 | Ga0182890_110139 | -
rxn00642_c3: GDP mannose 4 6 hydro lyase GDP 4 dehydro 6 deoxy D mannose forming c3 | GDP-mannose → H2O + GDP-4-dehydro-D-rhamnose | cytosol_3 | 4.2.1.47 | Ga0182879_1062122 | -
rxn01492_c3: ATP D fructose 1 phosphate 6 phosphotransferase c3 | ATP + D-fructose-1-phosphate ⇌ ADP + H+ + D-fructose-1,6-bisphosphate | cytosol_3 | 2.7.1.56 | Ga0182879_106324 | -
rxn01870_c3: D Fructose 1 phosphate D glyceraldehyde 3 phosphate lyase c3 | D-fructose-1-phosphate ⇌ Glycerone-phosphate + D-Glyceraldehyde | cytosol_3 | 4.1.2.13 | Ga0182879_10303 | -
rxn01329_c3: D mannose 6 phosphate 1 6 phosphomutase c3 | D-mannose-6-phosphate ⇌ D-Mannose1-phosphate | cytosol_3 | 5.4.2.8 | Ga0182879_10755 | -